One subsystem of Lactobacillus kunkeei strain LMbo (Tjmoutinho/Lactobacillus), a genome-scale metabolic model of Apilactobacillus kunkeei: 11 reactions and 7 genes.
The model file names no subsystems; reactions are grouped by the subsystem or pathway that their identifiers have in BiGG, VMH, KEGG or MetaCyc, so a group may be only a fragment of its pathway.

1. 5-methyltetrahydrofolate:NADP+ oxidoreductase, EC 1.5.1.20
   NADP + 5-Methyltetrahydrofolate <=> NADPH + H+ + 5-10-Methylenetetrahydrofolate  (cytosol)
   Genes: 148814_._13_._peg_._1390

2. 5,10-methylenetetrahydrofolate:NADP+ oxidoreductase, EC 1.5.1.5
   NADP + 5-10-Methylenetetrahydrofolate <=> NADPH + 5-10-Methenyltetrahydrofolate  (cytosol)
   Genes: 148814_._13_._peg_._722 and 148814_._13_._peg_._722

3. 5,10-Methenyltetrahydrofolate 5-hydrolase(decyclizing), EC 3.5.4.9
   H2O + 5-10-Methenyltetrahydrofolate <=> H+ + 10-Formyltetrahydrofolate  (cytosol)
   Genes: 148814_._13_._peg_._664 or (148814_._13_._peg_._722 and 148814_._13_._peg_._722)

4. Formate:tetrahydrofolate ligase (ADP-forming), EC 6.3.4.3
   ATP + Formate + Tetrahydrofolate <=> ADP + Phosphate + 10-Formyltetrahydrofolate  (cytosol)
   Genes: 148814_._13_._peg_._664

5. rxn03005, EC 2.1.2.2
   2 H+ + Tetrahydrofolate + N-Formyl-GAR <=> H2O + 5-10-Methenyltetrahydrofolate + GAR  (cytosol)
   Genes: 148814_._13_._peg_._1279

6. S-Aminomethyldihydrolipoylprotein:(6S)-tetrahydrofolate aminomethyltransferase (ammonia-forming), EC 2.1.2.10
   H2O + 5-10-Methenyltetrahydrofolate <=> H+ + 5-Formyltetrahydrofolate  (cytosol)
   Genes: 148814_._13_._peg_._1279

7. 5-Formyltetrahydrofolate:L-glutamate N-formiminotransferase, EC 2.1.2.5
   L-Glutamate + 5-Formyltetrahydrofolate <=> H+ + Tetrahydrofolate + N-Formyl-L-glutamate  (cytosol)
   Genes: 148814_._13_._peg_._712

8. 5,6,7,8-Tetrahydrofolate:NADP+ oxidoreductase, EC 1.5.1.3
   NADP + Tetrahydrofolate <=> NADPH + H+ + Dihydrofolate  (cytosol)
   Genes: 148814_._13_._peg_._762

9. Dihydrofolate:NADP+ oxidoreductase, EC 1.5.1.3
   NADP + Dihydrofolate <=> NADPH + H+ + Folate  (cytosol)
   Genes: 148814_._13_._peg_._762

10. 5-Formyltetrahydrofolate cyclo-ligase (ADP-forming), EC 6.3.3.2
   ATP + 5-Formyltetrahydrofolate => ADP + Phosphate + 5-10-Methenyltetrahydrofolate  (cytosol)
   Genes: 148814_._13_._peg_._738

11. 5-methyltetrahydrofolate:NAD+ oxidoreductase, EC 1.5.1.20
   NAD + 5-Methyltetrahydrofolate <=> NADH + H+ + 5-10-Methylenetetrahydrofolate  (cytosol)
   Genes: 148814_._13_._peg_._1390

Genes: 148814_._13_._peg_._1390, 148814_._13_._peg_._722, 148814_._13_._peg_._712, 148814_._13_._peg_._664, 148814_._13_._peg_._738, 148814_._13_._peg_._1279, 148814_._13_._peg_._762

Subsystem: One carbon pool by folate